# 2-Oxocarboxylic acid metabolism - Helicobacter pylori PeCan18
KEGG pathway hca01210
Organism: Helicobacter pylori PeCan18 (Prokaryotes > Bacteria > Campylobacterota > Helicobacter)
Genes are placed on KEGG's reference pathway by orthology. The organism may not use every step.
Class: Pathway map

2-Oxocarboxylic acids, also called 2-oxo acids and alpha-keto acids, are the most elementary set of metabolites that includes pyruvate (2-oxopropanoate), 2-oxobutanoate, oxaloacetate (2-oxosuccinate) and 2-oxoglutarate. This diagram illustrates the architecture of chain extension and modification reaction modules for 2-oxocarboxylic acids. The chain extension module RM001 is a tricarboxylic pathway where acetyl-CoA derived carbon is used to extend the chain length by one. The chain modification modules RM002 (including RM032) and RM033, together with a reductive amination step (RC00006 or RC00036), generate basic and branched-chain amino acids, respectively. The modification module RM030 is used in the biosynthesis of glucosinolates, a class of plant secondary metabolites, for conversion to oxime followed by addition of thio-glucose moiety. Furthermore, the chain extension from 2-oxoadipate to 2-oxosuberate is followed by coenzyme B biosynthesis in methonogenic archaea.

## Citrate cycle, first carbon oxidation, oxaloacetate => 2-oxoglutarate (module M00010, complete in this genome)
1) Oxaloacetate + Acetyl-CoA => Citrate. Citrate + CoA <=> Acetyl-CoA + H2O + Oxaloacetate (R00351, EC 2.3.3.1). Catalysed by citrate synthase: gltA (HPPC18_00115).
2) Citrate => Isocitrate. Citrate <=> cis-Aconitate + H2O (R01325, EC 4.2.1.3). Catalysed by aconitate hydratase 2 / 2-methylisocitrate dehydratase: HPPC18_03855. Then: Isocitrate <=> cis-Aconitate + H2O (R01900, EC 4.2.1.3). Catalysed by aconitate hydratase 2 / 2-methylisocitrate dehydratase: HPPC18_03855. Alternatively: Citrate <=> Isocitrate (R01324, EC 4.2.1.3). Catalysed by aconitate hydratase 2 / 2-methylisocitrate dehydratase: HPPC18_03855.
3) Isocitrate => 2-Oxoglutarate. Isocitrate + NADP+ <=> Oxalosuccinate + NADPH + H+ (R01899, EC 1.1.1.42). Catalysed by isocitrate dehydrogenase: HPPC18_00120. Then: Oxalosuccinate <=> 2-Oxoglutarate + CO2 (R00268, EC 1.1.1.42). Catalysed by isocitrate dehydrogenase: HPPC18_00120. Alternatively: Isocitrate + NADP+ <=> 2-Oxoglutarate + CO2 + NADPH + H+ (R00267, EC 1.1.1.42). Catalysed by isocitrate dehydrogenase: HPPC18_00120.

## Valine/isoleucine biosynthesis, pyruvate => valine / 2-oxobutanoate => isoleucine (module M00019, partly present)
1) Pyruvate => (S)-2-Acetolactate. Reaction R00226. No gene is listed for this step.
2) (S)-2-Acetolactate <=> 3-Hydroxy-3-methyl-2-oxobutanoic acid (R05071, EC 1.1.1.86). Catalysed by ketol-acid reductoisomerase: HPPC18_01670.
3) 3-Hydroxy-3-methyl-2-oxobutanoic acid => (R)-2,3-Dihydroxy-3-methylbutanoate. (R)-2,3-Dihydroxy-3-methylbutanoate + NADP+ <=> 3-Hydroxy-3-methyl-2-oxobutanoic acid + NADPH + H+ (R04440, EC 1.1.1.86). Catalysed by ketol-acid reductoisomerase: HPPC18_01670.
* Alternative to steps 2-3: (S)-2-Acetolactate => (R)-2,3-Dihydroxy-3-methylbutanoate. (R)-2,3-Dihydroxy-3-methylbutanoate + NADP+ <=> (S)-2-Acetolactate + NADPH + H+ (R04439, EC 1.1.1.86). Catalysed by ketol-acid reductoisomerase: HPPC18_01670.
4) (R)-2,3-Dihydroxy-3-methylbutanoate => 3-Methyl-2-oxobutanoic acid. Reaction R04441. No gene is listed for this step.
5) 3-Methyl-2-oxobutanoic acid <=> L-Valine. L-Valine + 2-Oxoglutarate <=> 3-Methyl-2-oxobutanoic acid + L-Glutamate (R01214, EC 2.6.1.42). Catalysed by branched-chain amino acid aminotransferase: HPPC18_07260.
6) New starting compound: 2-Oxobutanoate => (S)-2-Aceto-2-hydroxybutanoate. Reaction R08648. No gene is listed for this step.
7) (S)-2-Aceto-2-hydroxybutanoate <=> (R)-3-Hydroxy-3-methyl-2-oxopentanoate (R05069, EC 1.1.1.86). Catalysed by ketol-acid reductoisomerase: HPPC18_01670.
8) (R)-3-Hydroxy-3-methyl-2-oxopentanoate => (R)-2,3-Dihydroxy-3-methylpentanoate. (R)-2,3-Dihydroxy-3-methylpentanoate + NADP+ <=> (R)-3-Hydroxy-3-methyl-2-oxopentanoate + NADPH + H+ (R05068, EC 1.1.1.86). Catalysed by ketol-acid reductoisomerase: HPPC18_01670.
9) (R)-2,3-Dihydroxy-3-methylpentanoate => (S)-3-Methyl-2-oxopentanoic acid. Reaction R05070. No gene is listed for this step.
10) (S)-3-Methyl-2-oxopentanoic acid <=> L-Isoleucine. L-Isoleucine + 2-Oxoglutarate <=> (S)-3-Methyl-2-oxopentanoic acid + L-Glutamate (R02199, EC 2.6.1.42). Catalysed by branched-chain amino acid aminotransferase: HPPC18_07260.

## Further reactions
* L-Aspartate => 4-Phospho-L-aspartate. ATP + L-Aspartate <=> ADP + 4-Phospho-L-aspartate (R00480, EC 2.7.2.4). Catalysed by aspartate kinase: HPPC18_06115.
* 4-Phospho-L-aspartate => L-Aspartate 4-semialdehyde. L-Aspartate 4-semialdehyde + Orthophosphate + NADP+ <=> 4-Phospho-L-aspartate + NADPH + H+ (R02291, EC 1.2.1.11). Catalysed by aspartate-semialdehyde dehydrogenase: HPPC18_05925.
* Links 2-Oxoglutarate + L-Phenylalanine and L-Glutamate + Phenylpyruvate. L-Phenylalanine + 2-Oxoglutarate <=> Phenylpyruvate + L-Glutamate (R00694, EC 2.6.1.1). Catalysed by aspartate aminotransferase: HPPC18_03260.
* Links 2-Oxoglutarate + L-Tyrosine and L-Glutamate + 3-(4-Hydroxyphenyl)pyruvate. L-Tyrosine + 2-Oxoglutarate <=> 3-(4-Hydroxyphenyl)pyruvate + L-Glutamate (R00734, EC 2.6.1.1). Catalysed by aspartate aminotransferase: HPPC18_03260.
* 2-Oxoglutarate => Succinyl-CoA. 2 Reduced ferredoxin + Succinyl-CoA + CO2 + 2 H+ <=> 2 Oxidized ferredoxin + 2-Oxoglutarate + CoA (R01197, EC 1.2.7.11, 1.2.7.3). Catalysed by 2-oxoglutarate/2-oxoacid ferredoxin oxidoreductase subunit alpha: oorA (HPPC18_02835); 2-oxoglutarate/2-oxoacid ferredoxin oxidoreductase subunit beta: oorB (HPPC18_02840); 2-oxoglutarate ferredoxin oxidoreductase subunit delta: oorD (HPPC18_02830); 2-oxoglutarate ferredoxin oxidoreductase subunit gamma: oorC (HPPC18_02845).
* Pyruvate => Acetyl-CoA. 2 Reduced ferredoxin + Acetyl-CoA + CO2 + 2 H+ <=> 2 Oxidized ferredoxin + Pyruvate + CoA (R01196, EC 1.2.7.1, 1.2.7.11). Catalysed by pyruvate ferredoxin oxidoreductase alpha subunit: porA (HPPC18_05505); pyruvate ferredoxin oxidoreductase beta subunit: HPPC18_05510; pyruvate ferredoxin oxidoreductase delta subunit: porD (HPPC18_05500); pyruvate ferredoxin oxidoreductase gamma subunit: HPPC18_05495; 2-oxoglutarate/2-oxoacid ferredoxin oxidoreductase subunit alpha: oorA; 2-oxoglutarate/2-oxoacid ferredoxin oxidoreductase subunit beta: oorB.
* Pyruvate => Acetyl-CoA. Pyruvate + CoA + Oxidized flavodoxin <=> Acetyl-CoA + CO2 + Reduced flavodoxin (R10866, EC 1.2.8.1). Catalysed by pyruvate synthase (flavodoxin) subunit D: porD.
* 2-Oxobutanoate => Propanoyl-CoA. 2 Oxidized ferredoxin + 2-Oxobutanoate + CoA <=> 2 Reduced ferredoxin + Propanoyl-CoA + CO2 + 2 H+ (R01199, EC 1.2.7.1). Catalysed by pyruvate ferredoxin oxidoreductase alpha subunit: porA; pyruvate ferredoxin oxidoreductase beta subunit: HPPC18_05510; pyruvate ferredoxin oxidoreductase delta subunit: porD; pyruvate ferredoxin oxidoreductase gamma subunit: HPPC18_05495.
* 2-Oxobutanoate <=> (S)-2-Aminobutanoate. (S)-2-Aminobutanoate + 2-Oxoglutarate <=> 2-Oxobutanoate + L-Glutamate (R10991, EC 2.6.1.42). Catalysed by branched-chain amino acid aminotransferase: HPPC18_07260.
* Oxaloacetate <=> L-Aspartate. L-Aspartate + 2-Oxoglutarate <=> Oxaloacetate + L-Glutamate (R00355, EC 2.6.1.1). Catalysed by aspartate aminotransferase: HPPC18_03260.
* 4-Methyl-2-oxopentanoate <=> L-Leucine. L-Leucine + 2-Oxoglutarate <=> 4-Methyl-2-oxopentanoate + L-Glutamate (R01090, EC 2.6.1.42). Catalysed by branched-chain amino acid aminotransferase: HPPC18_07260.
* Links 2-Oxo-5-methylthiopentanoic acid and Homomethionine. 2-Oxo-5-methylthiopentanoic acid + L-Amino acid <=> Homomethionine + 2-Oxo acid (R08622, EC 2.6.1.-). Catalysed by branched-chain amino acid aminotransferase: HPPC18_07260.
* Links 2-Oxo-6-methylthiohexanoic acid and Dihomomethionine. 2-Oxo-6-methylthiohexanoic acid + L-Amino acid <=> Dihomomethionine + 2-Oxo acid (R08626, EC 2.6.1.-). Catalysed by branched-chain amino acid aminotransferase: HPPC18_07260.

## Modules complete in this genome
* Citrate cycle, first carbon oxidation, oxaloacetate => 2-oxoglutarate (M00010)
* Pyruvate oxidation, pyruvate => acetyl-CoA (M00307)

## Related pathways
* Citrate cycle (TCA cycle); Arginine biosynthesis; Alanine, aspartate and glutamate metabolism; Glycine, serine and threonine metabolism; Cysteine and methionine metabolism; Valine, leucine and isoleucine biosynthesis; Lysine biosynthesis; Pyruvate metabolism; Propanoate metabolism; Methane metabolism
